M_barkeri_iMG746 (ankueken/SCC): Glutamate Metabolism
Organism: an organism or community that the file does not name
11 reactions and 5 genes.

1. glutamate synthase F420_k1 (GLUS_F420__k1)
   2-Oxoglutarate [cytosol] + coenzyme-ferredoxin-420-2-reduced [cytosol] + L-Glutamine [cytosol] + Enzyme_GPR_245 => Enzyme_GPR_245_complex
   Genes: Mbar_A0662 and Mbar_A0663 and Mbar_A0664 and Mbar_A0665

2. glutamate synthase F420_k1 (GLUS_F420__k1_rev)
   Enzyme_GPR_245_complex => 2-Oxoglutarate [cytosol] + coenzyme-ferredoxin-420-2-reduced [cytosol] + L-Glutamine [cytosol] + Enzyme_GPR_245
   Genes: Mbar_A0662 and Mbar_A0663 and Mbar_A0664 and Mbar_A0665

3. Glutamate Dehydrogenase (NAD)_k2 (GLUDx_k2_rev)
   2-Oxoglutarate [cytosol] + H [cytosol] + Nicotinamide-adenine-dinucleotide-reduced [cytosol] + Ammonium [cytosol] + Enzyme_GPR_426 => Enzyme_GPR_426_complex
   Genes: Mbar_A2938

4. Glutamate Dehydrogenase (NAD)_k1 (GLUDx_k1_rev)
   Enzyme_GPR_426_complex => L-Glutamate [cytosol] + H2O [cytosol] + Nicotinamide-adenine-dinucleotide [cytosol] + Enzyme_GPR_426
   Genes: Mbar_A2938

5. Glutamate Dehydrogenase (NAD)_k1 (GLUDx_k1)
   L-Glutamate [cytosol] + H2O [cytosol] + Nicotinamide-adenine-dinucleotide [cytosol] + Enzyme_GPR_426 => Enzyme_GPR_426_complex
   Genes: Mbar_A2938

6. Glutamate Dehydrogenase (NAD)_k2 (GLUDx_k2)
   Enzyme_GPR_426_complex => 2-Oxoglutarate [cytosol] + H [cytosol] + Nicotinamide-adenine-dinucleotide-reduced [cytosol] + Ammonium [cytosol] + Enzyme_GPR_426
   Genes: Mbar_A2938

7. Glutamate Dehydrogenase (NADP)_k1 (GLUDy_k1), EC 1.4.1.13, 1.4.1.3, 1.4.1.4
   L-Glutamate [cytosol] + H2O [cytosol] + Nicotinamide-adenine-dinucleotide-phosphate [cytosol] + Enzyme_GPR_426 => Enzyme_GPR_426_complex
   Genes: Mbar_A2938

8. Glutamate Dehydrogenase (NADP)_k1 (GLUDy_k1_rev), EC 1.4.1.13, 1.4.1.3, 1.4.1.4
   Enzyme_GPR_426_complex => L-Glutamate [cytosol] + H2O [cytosol] + Nicotinamide-adenine-dinucleotide-phosphate [cytosol] + Enzyme_GPR_426
   Genes: Mbar_A2938

9. Glutamate Dehydrogenase (NADP)_k2 (GLUDy_k2_rev), EC 1.4.1.13, 1.4.1.3, 1.4.1.4
   2-Oxoglutarate [cytosol] + H [cytosol] + Nicotinamide-adenine-dinucleotide-phosphate-reduced [cytosol] + Ammonium [cytosol] + Enzyme_GPR_426 => Enzyme_GPR_426_complex
   Genes: Mbar_A2938

10. Glutamate Dehydrogenase (NADP)_k2 (GLUDy_k2), EC 1.4.1.13, 1.4.1.3, 1.4.1.4
   Enzyme_GPR_426_complex => 2-Oxoglutarate [cytosol] + H [cytosol] + Nicotinamide-adenine-dinucleotide-phosphate-reduced [cytosol] + Ammonium [cytosol] + Enzyme_GPR_426
   Genes: Mbar_A2938

11. glutamate synthase F420_k2 (GLUS_F420__k2)
   Enzyme_GPR_245_complex => coenzyme-ferredoxin-420-2-oxidized [cytosol] + 2 L-Glutamate [cytosol] + H [cytosol] + Enzyme_GPR_245
   Genes: Mbar_A0662 and Mbar_A0663 and Mbar_A0664 and Mbar_A0665